One subsystem of AGORA2 Staphylococcus aureus M1228, a genome-scale metabolic model of Staphylococcus aureus M1228, version 2.01: 6 reactions and 4 genes.

- L-3-Cyanoalanine + L-glutamate + H+ <=> gamma-Glutamyl-beta-cyanoalanine + H2O in the cytosol. (5-Glutamyl)-peptide:amino-acid 5-glutamyltransferase (EC 2.3.2.2), encoded by I894_RS08135.
- L-3-Cyanoalanine + L-glutamate + 2 H+ => gamma-Glutamyl-3-aminopropiononitrile + CO2 + H2O in the cytosol. (5-Glutamyl)-peptide:amino-acid 5-glutamyltransferase (EC 2.3.2.2), encoded by I894_RS08135.
- L-cysteinylglycine + H2O => L-cysteine + Glycine in the cytosol. Alanyl Aminopeptidase (Cys-Gly) (EC 3.4.11.1, 3.4.11.2, 3.4.11.23, 3.4.13.-, 3.4.13.18), encoded by I894_RS16430 or I894_RS11270 or I894_RS14610.
- ATP + L-cysteine + L-glutamate => ADP + gamma-L-Glutamyl-L-cysteine + H+ + phosphate in the cytosol. Gamma-Glutamylcysteine Synthetase (EC 6.3.2.2), no gene assigned.
- ATP + gamma-L-Glutamyl-L-cysteine + Glycine => ADP + Reduced glutathione + H+ + phosphate in the cytosol. Glutathione Synthetase (EC 6.3.2.3), no gene assigned.
- L-cysteinylglycine + L-glutamate => Reduced glutathione + H2O in the cytosol. Gamma-glutamyltransferase (EC 2.3.2.2), encoded by I894_RS08135.

Subsystem: Glutathione metabolism